# Tyrosine metabolism - Salmonella enterica subsp. enterica serovar Heidelberg SL476
KEGG pathway seh00350
Organism: Salmonella enterica subsp. enterica serovar Heidelberg SL476 (Prokaryotes > Bacteria > Enterobacteria > Salmonella)
Projected from a reference pathway through KEGG orthologs, so not all of it need apply to this organism.
Class: Metabolism > Amino acid metabolism

## Homoprotocatechuate degradation, homoprotocatechuate => 2-oxohept-3-enedioate (module M00533, complete in this genome)
1) 3,4-Dihydroxyphenylacetate <=> 2-Hydroxy-5-carboxymethylmuconate semialdehyde. 3,4-Dihydroxyphenylacetate + Oxygen <=> 2-Hydroxy-5-carboxymethylmuconate semialdehyde (R03303, EC 1.13.11.15). Catalysed by 3,4-dihydroxyphenylacetate 2,3-dioxygenase: hpaD (SeHA_C1213).
2) 2-Hydroxy-5-carboxymethylmuconate semialdehyde <=> 5-Carboxymethyl-2-hydroxymuconate. 2-Hydroxy-5-carboxymethylmuconate semialdehyde + NAD+ + H2O <=> 5-Carboxymethyl-2-hydroxymuconate + NADH + H+ (R04418, EC 1.2.1.60). Catalysed by 5-carboxymethyl-2-hydroxymuconic-semialdehyde dehydrogenase: hpaE (SeHA_C1212).
3) 5-Carboxymethyl-2-hydroxymuconate <=> 5-Carboxy-2-oxohept-3-enedioate (R04379, EC 5.3.3.10). Catalysed by 5-carboxymethyl-2-hydroxymuconate isomerase: hpcD (SeHA_C1214).
4) 5-Carboxy-2-oxohept-3-enedioate => 2-Hydroxyhepta-2,4-dienedioate. 5-Carboxy-2-oxohept-3-enedioate <=> 2-Hydroxyhepta-2,4-dienedioate + CO2 (R04380, EC 4.1.1.68). Catalysed by 5-oxopent-3-ene-1,2,5-tricarboxylate decarboxylase / 2-hydroxyhepta-2,4-diene-1,7-dioate isomerase: SeHA_C1211.
5) 2-Hydroxyhepta-2,4-dienedioate <=> 2-Oxohept-3-enedioate. 2-Oxohept-3-enedioate <=> 2-Hydroxyhepta-2,4-dienedioate (R04134, EC 5.3.3.-). Catalysed by 5-oxopent-3-ene-1,2,5-tricarboxylate decarboxylase / 2-hydroxyhepta-2,4-diene-1,7-dioate isomerase: SeHA_C1211.

## Further reactions
L-Tyrosine <=> 3-(4-Hydroxyphenyl)pyruvate. L-Tyrosine + 2-Oxoglutarate <=> 3-(4-Hydroxyphenyl)pyruvate + L-Glutamate (R00734, EC 2.6.1.1, 2.6.1.57, 2.6.1.9). Catalysed by aspartate aminotransferase: aspC (SeHA_C1096); histidinol-phosphate aminotransferase: hisC (SeHA_C2299); aromatic-amino-acid transaminase: SeHA_C4591.
4-Maleylacetoacetate <=> 4-Fumarylacetoacetate (R03181, EC 5.2.1.2). Catalysed by maleylacetoacetate isomerase: maiA (SeHA_C2411).
3,4-Dihydroxyphenylacetaldehyde => 3,4-Dihydroxyphenylacetate. 3,4-Dihydroxyphenylacetaldehyde + NAD+ + H2O <=> 3,4-Dihydroxyphenylacetate + NADH + H+ (R03300, EC 1.2.1.39). Catalysed by phenylacetaldehyde dehydrogenase: SeHA_C3372.
4-Hydroxyphenylacetaldehyde <=> 4-Hydroxyphenylacetate. 4-Hydroxyphenylacetaldehyde + NAD+ + H2O <=> 4-Hydroxyphenylacetate + NADH + H+ (R02695, EC 1.2.1.39). Catalysed by phenylacetaldehyde dehydrogenase: SeHA_C3372.
2,5-Dihydroxybenzoate => Maleylpyruvate. 2,5-Dihydroxybenzoate + Oxygen <=> Maleylpyruvate (R02656, EC 1.13.11.4). Catalysed by gentisate 1,2-dioxygenase: gtdA (SeHA_C2413).
3-Fumarylpyruvate => Pyruvate + Fumarate. 3-Fumarylpyruvate + H2O <=> Fumarate + Pyruvate (R01085, EC 3.7.1.20). Catalysed by fumarylpyruvate hydrolase: SeHA_C2412.
4-Hydroxyphenylacetate => 3,4-Dihydroxyphenylacetate. 4-Hydroxyphenylacetate + Oxygen + NADH + H+ <=> 3,4-Dihydroxyphenylacetate + NAD+ + H2O (R02698, EC 1.14.14.9). Catalysed by 4-hydroxyphenylacetate 3-monooxygenase: hpaB (SeHA_C1209); flavin reductase (NADH): hpaC (SeHA_C1208).
2-Hydroxyhepta-2,4-dienedioate => 2,4-Dihydroxyhept-2-enedioate. 2-Hydroxyhepta-2,4-dienedioate + H2O <=> 2,4-Dihydroxyhept-2-enedioate (R06897, EC 4.2.1.-). Catalysed by 2-oxo-hept-3-ene-1,7-dioate hydratase: hpaH (SeHA_C1215).
2,4-Dihydroxyhept-2-enedioate => Succinate semialdehyde. Succinate semialdehyde + Pyruvate <=> 2,4-Dihydroxyhept-2-enedioate (R01647, EC 4.1.2.52). Catalysed by 4-hydroxy-2-oxoheptanedioate aldolase: hpaI (SeHA_C1216).
Succinate semialdehyde => Succinate. Succinate semialdehyde + NAD+ + H2O <=> Succinate + NADH + H+ (R00713, EC 1.2.1.16). Catalysed by succinate-semialdehyde dehydrogenase / glutarate-semialdehyde dehydrogenase: SeHA_C4926, SeHA_C2971.
Succinate semialdehyde => Succinate. Succinate semialdehyde + NADP+ + H2O <=> Succinate + NADPH + H+ (R00714, EC 1.2.1.16, 1.2.1.79). Catalysed by succinate-semialdehyde dehydrogenase / glutarate-semialdehyde dehydrogenase: SeHA_C4926, SeHA_C2971.
2-Oxohept-3-enedioate => 2,4-Dihydroxyhept-2-enedioate. 2-Oxohept-3-enedioate + H2O <=> 2,4-Dihydroxyhept-2-enedioate (R04132, EC 4.2.1.-). Catalysed by 2-oxo-hept-3-ene-1,7-dioate hydratase: hpaH.
3-Hydroxyphenylacetate => 3,4-Dihydroxyphenylacetate. 3-Hydroxyphenylacetate + Oxygen + NADH + H+ <=> 3,4-Dihydroxyphenylacetate + NAD+ + H2O (R03299, EC 1.14.14.9). Catalysed by 4-hydroxyphenylacetate 3-monooxygenase: hpaB; flavin reductase (NADH): hpaC.
3,4-Dihydroxyphenylethyleneglycol <=> 3,4-Dihydroxymandelaldehyde. 3,4-Dihydroxyphenylethyleneglycol + NAD+ <=> 3,4-Dihydroxymandelaldehyde + NADH + H+ (R04880, EC 1.1.1.1). Catalysed by alcohol dehydrogenase: fucO (SeHA_C4373); S-(hydroxymethyl)glutathione dehydrogenase / alcohol dehydrogenase: SeHA_C1805; acetaldehyde dehydrogenase / alcohol dehydrogenase: adhE (SeHA_C1939); alcohol dehydrogenase, propanol-preferring: SeHA_C1744.

## Modules complete in this genome
Homoprotocatechuate degradation, homoprotocatechuate => 2-oxohept-3-enedioate (M00533)
